Tryptophan metabolism in an organism or community that the file does not name
Subsystem of gapfilled_cpd00028_c0 (C-CoMP-STC/GEM-mit1002), a genome-scale metabolic model of an organism or community that the file does not name. It holds 5 reactions and 3 genes.
The model file names no subsystems; reactions are grouped by the subsystem or pathway that their identifiers have in BiGG, VMH, KEGG or MetaCyc, so a group may be only a fragment of its pathway.

1. 3-Hydroxy-L-kynurenine hydrolase, EC 3.7.1.3
   H2O + 3-Hydroxy-L-kynurenine -> L-Alanine + H+ + 3-Hydroxyanthranilate  (cytosol)
   Genes: 1609

2. L-Kynurenine hydrolase, EC 3.7.1.3
   H2O + L-Kynurenine <-> L-Alanine + H+ + Anthranilate  (cytosol)
   Genes: 1609

3. Indole-3-acetamide amidohydrolase, EC 3.5.1.4
   H2O + Indole-3-acetamide -> NH3 + Indoleacetate  (cytosol)
   Genes: 3639

4. L-tryptophan:oxygen 2,3-oxidoreductase (decyclizing), EC 1.13.11.11, 1.13.11.52
   O2 + L-Tryptophan -> N-Formylkynurenine  (cytosol)
   Genes: 1122

5. rxn02989
   2-Amino-3-carboxymuconate semialdehyde -> H2O + Quinolinate  (cytosol)